Pathway: Porphyrin metabolism - Coxiella endosymbiont of Amblyomma americanum
KEGG pathway cea00860
Organism: Coxiella endosymbiont of Amblyomma americanum (Prokaryotes > Bacteria > other Gammaproteobacteria > Coxiella)
Genes are placed on KEGG's reference pathway by orthology. The organism may not use every step.
Class: Metabolism > Metabolism of cofactors and vitamins

## Reactions
  L-Glutamate => L-Glutamyl-tRNA(Glu). tRNA(Glu) + L-Glutamate + ATP <=> L-Glutamyl-tRNA(Glu) + Diphosphate + AMP (R05578, EC 6.1.1.17). Catalysed by glutamyl-tRNA synthetase: Z664_01510.
  Heme => Heme O. Heme + H2O + trans,trans-Farnesyl diphosphate <=> Heme O + Diphosphate (R07411, EC 2.5.1.141). Catalysed by heme o synthase: Z664_02540.
